(S)-lactate fermentation to propanoate, acetate and hydrogen in an organism or community that the file does not name
Subsystem of filtered-Reactions.tbl (DriesClose/Validation-PaRMMoSaHN), a genome-scale metabolic model of an organism or community that the file does not name. It holds 9 reactions and 10 genes.

1. ATP:acetate phosphotransferase, EC 2.7.2.1
   ATP + Acetate <=> ADP + Acetylphosphate  (cytosol)
   Genes: KDHFCO_11885 or KDHFCO_11890

2. acetyl-CoA:phosphate acetyltransferase, EC 2.3.1.8
   Phosphate + Acetyl-CoA <=> CoA + Acetylphosphate  (cytosol)
   Genes: KDHFCO_04030

3. (S)-Lactate:NAD+ oxidoreductase, EC 1.1.1.27
   NAD + L-Lactate <=> H+ + Pyruvate + NADH  (cytosol)
   Genes: KDHFCO_02065 or KDHFCO_02475 or KDHFCO_05870 or KDHFCO_07460

4. Acetyl-CoA:formate C-acetyltransferase, EC 2.3.1.54
   Pyruvate + CoA => Acetyl-CoA + Formate  (cytosol)
   Genes: KDHFCO_03345

5. Pyruvate:carbon-dioxide ligase (ADP-forming), EC 6.4.1.1
   Pyruvate + ATP + H2CO3 => Phosphate + H+ + ADP + Oxaloacetate  (cytosol)
   Genes: KDHFCO_03370

6. (S)-malate hydro-lyase (fumarate-forming), EC 4.2.1.2
   L-Malate <=> H2O + Fumarate  (cytosol)

7. 3-Mercaptolactate:NAD+ oxidoreductase, EC 1.1.1.27
   NAD + 3-Mercaptolactate <=> H+ + NADH + Mercaptopyruvate  (cytosol)
   Genes: KDHFCO_02065 or KDHFCO_02475 or KDHFCO_05870 or KDHFCO_07460

8. propanoyl-CoA:formate C-propanoyltransferase, EC 2.3.1.54
   CoA + 2-Oxobutyrate => Formate + Propionyl-CoA  (cytosol)
   Genes: KDHFCO_03345

9. methylmalonyl-CoA carboxy-lyase, EC 4.1.1.9
   H+ + L-methylmalonyl-CoA => CO2 + Propionyl-CoA  (cytosol)
   Genes: KDHFCO_09245